Pathway: Biosynthesis of secondary metabolites - Rufibacter radiotolerans (part 3 of 3)
KEGG pathway ruf01110
Organism: Rufibacter radiotolerans (Prokaryotes > Bacteria > Bacteroidota > Rufibacter)
Projected from a reference pathway through KEGG orthologs, so not all of it need apply to this organism.
Only part of this genome's gene assignments is listed here.

## Further reactions
- L-Ornithine <=> L-Glutamate 5-semialdehyde. L-Ornithine + 2-Oxoglutarate <=> L-Glutamate 5-semialdehyde + L-Glutamate (R00667, EC 2.6.1.13). Catalysed by ornithine--oxo-acid transaminase: rocD (TH63_15850).
- L-Glutamate 5-semialdehyde <=> L-Glutamyl 5-phosphate. L-Glutamate 5-semialdehyde + Orthophosphate + NADP+ <=> L-Glutamyl 5-phosphate + NADPH + H+ (R03313, EC 1.2.1.41). Catalysed by glutamate-5-semialdehyde dehydrogenase: TH63_07280.
- N-Acetyl-L-glutamate 5-semialdehyde <=> N-Acetyl-L-glutamate 5-phosphate. N-Acetyl-L-glutamate 5-semialdehyde + Orthophosphate + NADP+ <=> N-Acetyl-L-glutamate 5-phosphate + NADPH + H+ (R03443, EC 1.2.1.38). Catalysed by N-acetyl-gamma-glutamyl-phosphate reductase: TH63_01985.
- S-Adenosylmethioninamine + Putrescine <=> Spermidine. S-Adenosylmethioninamine + Putrescine <=> 5'-Methylthioadenosine + Spermidine (R01920, EC 2.5.1.16). Catalysed by spermidine synthase: TH63_08435, TH63_10040.
- sn-Glycerol 3-phosphate <=> Glycerone phosphate. sn-Glycerol 3-phosphate + NAD+ <=> Glycerone phosphate + NADH + H+ (R00842, EC 1.1.1.94). Catalysed by glycerol-3-phosphate dehydrogenase (NAD(P)+): TH63_07455.
- sn-Glycerol 3-phosphate <=> Glycerone phosphate. sn-Glycerol 3-phosphate + NADP+ <=> Glycerone phosphate + NADPH + H+ (R00844, EC 1.1.1.94). Catalysed by glycerol-3-phosphate dehydrogenase (NAD(P)+): TH63_07455.
- sn-Glycerol 3-phosphate <=> 1-Acyl-sn-glycerol 3-phosphate. Acyl phosphate + sn-Glycerol 3-phosphate <=> 1-Acyl-sn-glycerol 3-phosphate + Orthophosphate (R12241, EC 2.3.1.275). Catalysed by acyl phosphate:glycerol-3-phosphate acyltransferase: TH63_19575.
- D-Ribulose 5-phosphate <=> D-Xylulose 5-phosphate (R01529, EC 5.1.3.1). Catalysed by ribulose-phosphate 3-epimerase: TH63_07840.
- 2-Polyprenyl-6-methoxy-1,4-benzoquinone <=> 2-Polyprenyl-3-methyl-6-methoxy-1,4-benzoquinone. 2-Polyprenyl-6-methoxy-1,4-benzoquinone + S-Adenosyl-L-methionine <=> 2-Polyprenyl-3-methyl-6-methoxy-1,4-benzoquinone + S-Adenosyl-L-homocysteine (R08774). Catalysed by demethylmenaquinone methyltransferase / 2-methoxy-6-polyprenyl-1,4-benzoquinol methylase: TH63_12580.
- D-Fructose 6-phosphate <=> D-Fructose 1,6-bisphosphate. ATP + D-Fructose 6-phosphate <=> ADP + D-Fructose 1,6-bisphosphate (R00756, EC 2.7.1.11). Catalysed by 6-phosphofructokinase 1: TH63_09850; 6-phosphofructokinase 2: TH63_18700.
- D-Fructose 1,6-bisphosphate <=> Glycerone phosphate + D-Glyceraldehyde 3-phosphate (R01068, EC 4.1.2.13). Catalysed by fructose-bisphosphate aldolase, class II: TH63_18290; fructose-bisphosphate aldolase, class I: TH63_15450.
- D-Glyceraldehyde 3-phosphate <=> Glycerone phosphate (R01015, EC 5.3.1.1). Catalysed by triosephosphate isomerase (TIM): TH63_19560.
- D-Glyceraldehyde 3-phosphate <=> 3-Phospho-D-glyceroyl phosphate. D-Glyceraldehyde 3-phosphate + Orthophosphate + NAD+ <=> 3-Phospho-D-glyceroyl phosphate + NADH + H+ (R01061, EC 1.2.1.12). Catalysed by glyceraldehyde 3-phosphate dehydrogenase (phosphorylating): TH63_09105.
- D-Glyceraldehyde 3-phosphate + D-Fructose 6-phosphate <=> D-Erythrose 4-phosphate + D-Xylulose 5-phosphate. D-Fructose 6-phosphate + D-Glyceraldehyde 3-phosphate <=> D-Erythrose 4-phosphate + D-Xylulose 5-phosphate (R01067, EC 2.2.1.1). Catalysed by transketolase: TH63_00460, TH63_00465, TH63_09795, TH63_09805.
- D-Glyceraldehyde 3-phosphate + Sedoheptulose 7-phosphate <=> D-Xylulose 5-phosphate + D-Ribose 5-phosphate. Sedoheptulose 7-phosphate + D-Glyceraldehyde 3-phosphate <=> D-Ribose 5-phosphate + D-Xylulose 5-phosphate (R01641, EC 2.2.1.1). Catalysed by transketolase: TH63_00460, TH63_00465, TH63_09795, TH63_09805.
- D-Ribose 5-phosphate <=> 5-Phospho-alpha-D-ribose 1-diphosphate. ATP + D-Ribose 5-phosphate <=> AMP + 5-Phospho-alpha-D-ribose 1-diphosphate (R01049, EC 2.7.6.1). Catalysed by ribose-phosphate pyrophosphokinase: TH63_09265, TH63_13910.
- D-Ribose 5-phosphate <=> D-Ribulose 5-phosphate (R01056, EC 5.3.1.6). Catalysed by ribose 5-phosphate isomerase B: TH63_17960.
- D-Glyceraldehyde 3-phosphate + Sedoheptulose 7-phosphate <=> D-Erythrose 4-phosphate + D-Fructose 6-phosphate. Sedoheptulose 7-phosphate + D-Glyceraldehyde 3-phosphate <=> D-Erythrose 4-phosphate + D-Fructose 6-phosphate (R08575, EC 2.2.1.2). Catalysed by transaldolase: TH63_05720.
- D-Fructose 6-phosphate <=> D-Fructose 1,6-bisphosphate. D-Fructose 1,6-bisphosphate + H2O <=> D-Fructose 6-phosphate + Orthophosphate (R00762, EC 3.1.3.11). Catalysed by fructose-1,6-bisphosphatase I: TH63_04645, TH63_12605.
- 2-Oxoadipate <=> Glutaryl-CoA. 2-Oxoadipate + CoA + NAD+ <=> Glutaryl-CoA + CO2 + NADH + H+ (R01933, EC 1.2.1.-). Catalysed by dihydrolipoyl dehydrogenase: TH63_03370, TH63_19225; 2-oxoglutarate dehydrogenase E2 component (dihydrolipoamide succinyltransferase): TH63_13075, TH63_19220.
- Glutaryl-CoA <=> Crotonoyl-CoA. Glutaryl-CoA + Electron-transferring flavoprotein <=> Crotonoyl-CoA + Reduced electron-transferring flavoprotein + CO2 (R02488, EC 1.3.8.6). Catalysed by glutaryl-CoA dehydrogenase: TH63_02150.
- Deacetylcephalosporin C <=> Cephalosporin C. Cephalosporin C + H2O <=> Deacetylcephalosporin C + Acetate (R03062, EC 3.1.1.41). Catalysed by cephalosporin-C deacetylase: TH63_13690.
- Indole <=> L-Tryptophan. L-Serine + Indole <=> L-Tryptophan + H2O (R00674, EC 4.2.1.20). Catalysed by tryptophan synthase alpha chain: TH63_06535; tryptophan synthase beta chain: TH63_06530.
- L-Arginine <=> Urea + L-Ornithine. L-Arginine + H2O <=> L-Ornithine + Urea (R00551, EC 3.5.3.1). Catalysed by arginase: TH63_11150.
- L-Arginine <=> Agmatine. L-Arginine <=> Agmatine + CO2 (R00566, EC 4.1.1.19). Catalysed by arginine decarboxylase: TH63_11155.
- Agmatine <=> Putrescine. Agmatine + H2O <=> Putrescine + Urea (R01157, EC 3.5.3.11). Catalysed by agmatinase: TH63_08430.
- Propanoyl-CoA <=> (S)-Methylmalonyl-CoA. ATP + Propanoyl-CoA + HCO3- <=> ADP + Orthophosphate + (S)-Methylmalonyl-CoA (R01859, EC 6.4.1.3). Catalysed by propionyl-CoA carboxylase beta subunit: TH63_12095.
- Prephenate <=> 3-(4-Hydroxyphenyl)pyruvate. Prephenate + NAD+ <=> 3-(4-Hydroxyphenyl)pyruvate + CO2 + NADH + H+ (R01728, EC 1.3.1.12). Catalysed by prephenate dehydrogenase: TH63_04440.
- Isocitrate <=> 2-Oxoglutarate. Isocitrate + NAD+ <=> 2-Oxoglutarate + CO2 + NADH + H+ (R00709, EC 1.1.1.41). Catalysed by isocitrate dehydrogenase (NAD+): TH63_17080.
- Isocitrate <=> Oxalosuccinate. Isocitrate + NADP+ <=> Oxalosuccinate + NADPH + H+ (R01899, EC 1.1.1.42). Catalysed by isocitrate dehydrogenase: TH63_14735.
- Oxalosuccinate <=> 2-Oxoglutarate. Oxalosuccinate <=> 2-Oxoglutarate + CO2 (R00268, EC 1.1.1.42). Catalysed by isocitrate dehydrogenase: TH63_14735.
- (S)-Malate <=> Oxaloacetate. (S)-Malate + Quinone <=> Oxaloacetate + Hydroquinone (R00361, EC 1.1.5.4). Catalysed by malate dehydrogenase (quinone): TH63_08370.
- (S)-Malate <=> Fumarate. (S)-Malate <=> Fumarate + H2O (R01082, EC 4.2.1.2). Catalysed by fumarate hydratase, class II: fumC (TH63_17845).
- D-Glucose 1-phosphate <=> alpha-D-Glucose 6-phosphate (R00959, EC 5.4.2.2). Catalysed by phosphoglucomutase: TH63_09635.
- alpha-D-Glucose 6-phosphate <=> beta-D-Glucose 6-phosphate (R02739, EC 5.3.1.9). Catalysed by glucose-6-phosphate isomerase: pgi (TH63_01735).
- D-Glucono-1,5-lactone 6-phosphate <=> 6-Phospho-D-gluconate. D-Glucono-1,5-lactone 6-phosphate + H2O <=> 6-Phospho-D-gluconate (R02035, EC 3.1.1.31). Catalysed by 6-phosphogluconolactonase: TH63_13960.
- alpha-D-Glucose 6-phosphate <=> beta-D-Fructose 6-phosphate (R02740, EC 5.3.1.9). Catalysed by glucose-6-phosphate isomerase: pgi.
- alpha-D-Glucose 6-phosphate <=> D-Fructose 6-phosphate (R13199, EC 5.3.1.9). Catalysed by glucose-6-phosphate isomerase: pgi.
- D-Glucose 1-phosphate <=> D-Glucose 6-phosphate (R08639, EC 5.4.2.2). Catalysed by phosphoglucomutase: TH63_09635.
- D-Glucose 6-phosphate <=> D-Glucose. ATP + D-Glucose <=> ADP + D-Glucose 6-phosphate (R00299, EC 2.7.1.2). Catalysed by glucokinase: TH63_08825.
- D-Glucose 6-phosphate <=> D-Fructose 6-phosphate (R00771, EC 5.3.1.9). Catalysed by glucose-6-phosphate isomerase: pgi.
- Starch <=> Maltose + Dextrin. Starch <=> Dextrin + Maltose (R02112, EC 3.2.1.1). Catalysed by alpha-amylase: TH63_08880, TH63_08910.
- Maltodextrin <=> Maltose. Maltodextrin + H2O <=> Maltose (R11262, EC 3.2.1.1). Catalysed by alpha-amylase: TH63_08880, TH63_08910.
- alpha,alpha-Trehalose <=> D-Glucose. alpha,alpha-Trehalose + H2O <=> 2 D-Glucose (R00010, EC 3.2.1.28). Catalysed by alpha,alpha-trehalase: TH63_10370.
- L-Homoserine <=> O-Succinyl-L-homoserine. Succinyl-CoA + L-Homoserine <=> CoA + O-Succinyl-L-homoserine (R01777, EC 2.3.1.46). Catalysed by homoserine O-acetyltransferase/O-succinyltransferase: TH63_09585, TH63_14035.
- Succinate <=> Succinyl-CoA. ATP + Succinate + CoA <=> ADP + Orthophosphate + Succinyl-CoA (R00405, EC 6.2.1.5). Catalysed by succinyl-CoA synthetase alpha subunit: TH63_14470; succinyl-CoA synthetase beta subunit: sucC (TH63_10300).
- Succinate <=> Fumarate. Quinone + Succinate <=> Hydroquinone + Fumarate (R02164, EC 1.3.5.1). Catalysed by succinate dehydrogenase flavoprotein subunit: sdhA (TH63_10465); succinate dehydrogenase iron-sulfur subunit: TH63_10470; succinate dehydrogenase cytochrome b subunit: TH63_10460.
- L-Threonine <=> Glycine. L-Threonine <=> Glycine + Acetaldehyde (R00751, EC 4.1.2.48). Catalysed by threonine aldolase: TH63_04110, TH63_06160.
- L-Threonine <=> 2-Oxobutanoate. L-Threonine <=> 2-Oxobutanoate + Ammonia (R00996, EC 4.3.1.19). Catalysed by threonine dehydratase: TH63_04425.
- (3R,2'S)-Myxol 2'-alpha-L-fucoside <=> (3S,2'S)-4-Ketomyxol 2'-alpha-L-fucoside. (3R,2'S)-Myxol 2'-alpha-L-fucoside + 2 Reduced acceptor + 2 Oxygen <=> (3S,2'S)-4-Ketomyxol 2'-alpha-L-fucoside + 2 Acceptor + 3 H2O (R07557, EC 1.14.99.64). Catalysed by beta-carotene/zeaxanthin 4-ketolase: TH63_10565.
- Links Echinenone and 3'-Hydroxyechinenone. Echinenone + 2 Reduced ferredoxin + H+ + Oxygen <=> 3'-Hydroxyechinenone + 2 Oxidized ferredoxin + H2O (R07561, EC 1.14.15.24). Catalysed by beta-carotene 3-hydroxylase: TH63_10610.
- Links 3'-Hydroxyechinenone and Phoenicoxanthin. 3'-Hydroxyechinenone + 2 Reduced acceptor + 2 Oxygen <=> Phoenicoxanthin + 2 Acceptor + 3 H2O (R07566, EC 1.14.99.64). Catalysed by beta-carotene/zeaxanthin 4-ketolase: TH63_10565.
- Links 3'-Hydroxyechinenone and Adonixanthin. 3'-Hydroxyechinenone + 2 Reduced ferredoxin + H+ + Oxygen <=> Adonixanthin + 2 Oxidized ferredoxin + H2O (R07569, EC 1.14.15.24). Catalysed by beta-carotene 3-hydroxylase: TH63_10610.
- Adonixanthin <=> Astaxanthin. Adonixanthin + 2 Reduced acceptor + 2 Oxygen <=> Astaxanthin + 2 Acceptor + 3 H2O (R07573, EC 1.14.99.64). Catalysed by beta-carotene/zeaxanthin 4-ketolase: TH63_10565.
- Echinenone <=> 3-Hydroxyechinenone. Echinenone + 2 Reduced ferredoxin + H+ + Oxygen <=> 3-Hydroxyechinenone + 2 Oxidized ferredoxin + H2O (R07562, EC 1.14.15.24). Catalysed by beta-carotene 3-hydroxylase: TH63_10610.
- 3-Hydroxyechinenone <=> Phoenicoxanthin. 3-Hydroxyechinenone + 2 Reduced acceptor + 2 Oxygen <=> Phoenicoxanthin + 2 Acceptor + 3 H2O (R07567, EC 1.14.99.63). Catalysed by beta-carotene/zeaxanthin 4-ketolase: TH63_10565.
- 3-Hydroxyechinenone <=> Adonixanthin. 3-Hydroxyechinenone + 2 Reduced ferredoxin + H+ + Oxygen <=> Adonixanthin + 2 Oxidized ferredoxin + H2O (R07570, EC 1.14.15.24). Catalysed by beta-carotene 3-hydroxylase: TH63_10610.
- Zeaxanthin <=> Adonixanthin. Zeaxanthin + 2 Reduced acceptor + 2 Oxygen <=> Adonixanthin + 2 Acceptor + 3 H2O (R07571, EC 1.14.99.64). Catalysed by beta-carotene/zeaxanthin 4-ketolase: TH63_10565.
- Links beta-Cryptoxanthin and 3'-Hydroxyechinenone. beta-Cryptoxanthin + 2 Reduced acceptor + 2 Oxygen <=> 3'-Hydroxyechinenone + 2 Acceptor + 3 H2O (R07564, EC 1.14.99.63). Catalysed by beta-carotene/zeaxanthin 4-ketolase: TH63_10565.
- beta-Cryptoxanthin <=> 3-Hydroxyechinenone. beta-Cryptoxanthin + 2 Reduced acceptor + 2 Oxygen <=> 3-Hydroxyechinenone + 2 Acceptor + 3 H2O (R07565, EC 1.14.99.64). Catalysed by beta-carotene/zeaxanthin 4-ketolase: TH63_10565.
- Penicillin <=> 6-Aminopenicillanate. Penicillin + H2O <=> Carboxylate + 6-Aminopenicillanate (R02170, EC 3.5.1.11). Catalysed by penicillin G amidase: TH63_18725.
- Penicillin <=> Penicilloic acid. Penicillin + H2O <=> Penicilloic acid (R06363, EC 3.5.2.6). Catalysed by beta-lactamase class A: TH63_15680, TH63_19680.
- Fe-coproporphyrin III <=> Coproporphyrin III. Fe-coproporphyrin III + 2 H+ <=> Coproporphyrin III + Fe2+ (R11329, EC 4.99.1.9). Catalysed by protoporphyrin/coproporphyrin ferrochelatase: TH63_19255.
- Aminofructose 6-phosphate <=> Iminoerythrose 4-phosphate. Aminofructose 6-phosphate + D-Ribose 5-phosphate <=> Iminoerythrose 4-phosphate + Sedoheptulose 7-phosphate (R06590, EC 2.2.1.1). Catalysed by transketolase: TH63_00460, TH63_00465, TH63_09795, TH63_09805.
- 4,4'-Diaponeurosporene <=> 4,4'-Diaponeurosporenic acid. 4,4'-Diaponeurosporene + 3 Reduced acceptor + 3 Oxygen <=> 4,4'-Diaponeurosporenic acid + 3 Acceptor + 4 H2O (R07654). Catalysed by diapolycopene oxygenase: TH63_17895.
- 4,4'-Diapolycopene <=> 4,4'-Diapolycopenedial. 4,4'-Diapolycopene + 4 Reduced acceptor + 4 Oxygen <=> 4,4'-Diapolycopenedial + 4 Acceptor + 6 H2O (R09671, EC 1.14.99.44). Catalysed by diapolycopene oxygenase: TH63_17895.
- AMP <=> ADP. ATP + AMP <=> 2 ADP (R00127, EC 2.7.4.3). Catalysed by adenylate kinase: TH63_02875.
- IMP <=> 1-(5'-Phosphoribosyl)-5-formamido-4-imidazolecarboxamide. IMP + H2O <=> 1-(5'-Phosphoribosyl)-5-formamido-4-imidazolecarboxamide (R01127, EC 3.5.4.10). Catalysed by phosphoribosylaminoimidazolecarboxamide formyltransferase / IMP cyclohydrolase: TH63_14165.
- IMP <=> Xanthosine 5'-phosphate. IMP + NAD+ + H2O <=> Xanthosine 5'-phosphate + NADH + H+ (R01130, EC 1.1.1.205). Catalysed by IMP dehydrogenase: TH63_01540.
- Xanthosine 5'-phosphate <=> Xanthine. Xanthosine 5'-phosphate + Diphosphate <=> Xanthine + 5-Phospho-alpha-D-ribose 1-diphosphate (R02142, EC 2.4.2.8). Catalysed by hypoxanthine phosphoribosyltransferase: TH63_02870.
- Xanthosine 5'-phosphate <=> Xanthosine. Xanthosine 5'-phosphate + H2O <=> Xanthosine + Orthophosphate (R02719, EC 3.1.3.5). Catalysed by 5'-nucleotidase: TH63_12450.
- Xanthosine <=> Xanthine. Xanthosine + Orthophosphate <=> Xanthine + alpha-D-Ribose 1-phosphate (R02297, EC 2.4.2.1). Catalysed by purine-nucleoside phosphorylase: TH63_11010.
- L-Asparagine <=> L-Aspartate. L-Asparagine + H2O <=> L-Aspartate + Ammonia (R00485, EC 3.5.1.1). Catalysed by L-asparaginase: TH63_08755; L-asparaginase / beta-aspartyl-peptidase: TH63_06655.
- Sulfate <=> Adenylyl sulfate. ATP + Sulfate <=> Diphosphate + Adenylyl sulfate (R00529, EC 2.7.7.4). Catalysed by sulfate adenylyltransferase subunit 1: TH63_14060; sulfate adenylyltransferase subunit 2: TH63_14065.
- L-Asparagine <=> L-Aspartate. ATP + L-Aspartate + L-Glutamine + H2O <=> AMP + Diphosphate + L-Asparagine + L-Glutamate (R00578, EC 6.3.5.4). Catalysed by asparagine synthase (glutamine-hydrolysing): TH63_02695, TH63_02815, asnB (TH63_16645).
- N-Acetylornithine <=> L-Ornithine. N-Acetylornithine + H2O <=> Acetate + L-Ornithine (R00669, EC 3.5.1.16). Catalysed by acetylornithine deacetylase: TH63_01960.
- Ethanol <=> Acetaldehyde. Ethanol + NADP+ <=> Acetaldehyde + NADPH + H+ (R00746, EC 1.1.1.2). Catalysed by alcohol dehydrogenase (NADP+): TH63_10930.
- Ethanol <=> Acetaldehyde. Ethanol + NAD+ <=> Acetaldehyde + NADH + H+ (R00754, EC 1.1.1.1). Catalysed by alcohol dehydrogenase, propanol-preferring: TH63_09200.
- 5-Phosphoribosylamine <=> 5-Phospho-alpha-D-ribose 1-diphosphate. 5-Phosphoribosylamine + Diphosphate + L-Glutamate <=> L-Glutamine + 5-Phospho-alpha-D-ribose 1-diphosphate + H2O (R01072, EC 2.4.2.14). Catalysed by amidophosphoribosyltransferase: TH63_03420.
- L-Leucine <=> 4-Methyl-2-oxopentanoate. L-Leucine + H2O + NAD+ <=> 4-Methyl-2-oxopentanoate + Ammonia + NADH + H+ (R01088, EC 1.4.1.9). Catalysed by leucine dehydrogenase: TH63_17095.
- L-Leucine <=> 4-Methyl-2-oxopentanoate. L-Leucine + 2-Oxoglutarate <=> 4-Methyl-2-oxopentanoate + L-Glutamate (R01090, EC 2.6.1.42). Catalysed by branched-chain amino acid aminotransferase: TH63_04745, TH63_12340.
- Butanoyl-CoA <=> Crotonoyl-CoA. Butanoyl-CoA + NAD+ <=> Crotonoyl-CoA + NADH + H+ (R01171, EC 1.3.1.44). Catalysed by enoyl-[acyl-carrier protein] reductase / trans-2-enoyl-CoA reductase (NAD+): TH63_02060.
- alpha-D-Glucose <=> beta-D-Glucose (R01602, EC 5.1.3.3). Catalysed by aldose 1-epimerase: TH63_00420, TH63_11830.
- beta-D-Glucose <=> beta-D-Glucose 6-phosphate. ATP + beta-D-Glucose <=> ADP + beta-D-Glucose 6-phosphate (R01600, EC 2.7.1.2). Catalysed by glucokinase: TH63_08825.
- alpha-D-Glucose <=> alpha-D-Glucose 6-phosphate. ATP + alpha-D-Glucose <=> ADP + alpha-D-Glucose 6-phosphate (R01786, EC 2.7.1.2). Catalysed by glucokinase: TH63_08825.
- N-Acetylornithine <=> N-Acetyl-L-glutamate 5-semialdehyde. N-Acetylornithine + 2-Oxoglutarate <=> N-Acetyl-L-glutamate 5-semialdehyde + L-Glutamate (R02283, EC 2.6.1.11). Catalysed by acetylornithine/N-succinyldiaminopimelate aminotransferase: TH63_01980.
- Prunasin <=> Mandelonitrile. Prunasin + H2O <=> Mandelonitrile + D-Glucose (R02558, EC 3.2.1.21). Catalysed by beta-glucosidase: TH63_13420, TH63_15975.
- Tropine <=> Tropinone. Tropine + NADP+ <=> Tropinone + NADPH + H+ (R02832, EC 1.1.1.206). Catalysed by tropinone reductase I: TH63_01770.
- Prunasin <=> Amygdalin. Prunasin + D-Glucose <=> Amygdalin + H2O (R02985, EC 3.2.1.21). Catalysed by beta-glucosidase: TH63_13420, TH63_15975.
- (S)-3-Hydroxybutanoyl-CoA <=> Crotonoyl-CoA. (S)-3-Hydroxybutanoyl-CoA <=> Crotonoyl-CoA + H2O (R03026, EC 4.2.1.150). Catalysed by short-chain-enoyl-CoA hydratase: TH63_16515.
- 5-Phosphoribosylamine <=> 5'-Phosphoribosylglycinamide. ATP + 5-Phosphoribosylamine + Glycine <=> ADP + Orthophosphate + 5'-Phosphoribosylglycinamide (R04144, EC 6.3.4.13). Catalysed by phosphoribosylamine---glycine ligase: TH63_02510.
- 5'-Phosphoribosylglycinamide <=> 5'-Phosphoribosyl-N-formylglycinamide. 10-Formyltetrahydrofolate + 5'-Phosphoribosylglycinamide <=> Tetrahydrofolate + 5'-Phosphoribosyl-N-formylglycinamide (R04325, EC 2.1.2.2). Catalysed by phosphoribosylglycinamide formyltransferase 1: TH63_14170.
- 5'-Phosphoribosyl-N-formylglycinamide <=> 2-(Formamido)-N1-(5'-phosphoribosyl)acetamidine. ATP + 5'-Phosphoribosyl-N-formylglycinamide + L-Glutamine + H2O <=> ADP + Orthophosphate + 2-(Formamido)-N1-(5'-phosphoribosyl)acetamidine + L-Glutamate (R04463, EC 6.3.5.3). Catalysed by phosphoribosylformylglycinamidine synthase: TH63_09120.
- 2-(Formamido)-N1-(5'-phosphoribosyl)acetamidine <=> Aminoimidazole ribotide. ATP + 2-(Formamido)-N1-(5'-phosphoribosyl)acetamidine <=> ADP + Orthophosphate + Aminoimidazole ribotide (R04208, EC 6.3.3.1). Catalysed by phosphoribosylformylglycinamidine cyclo-ligase: TH63_17280.
- Aminoimidazole ribotide <=> 5-Carboxyamino-1-(5-phospho-D-ribosyl)imidazole. ATP + Aminoimidazole ribotide + HCO3- <=> ADP + Orthophosphate + 5-Carboxyamino-1-(5-phospho-D-ribosyl)imidazole (R07404, EC 6.3.4.18). Catalysed by 5-(carboxyamino)imidazole ribonucleotide synthase: TH63_03200.
- 5-Carboxyamino-1-(5-phospho-D-ribosyl)imidazole <=> 1-(5-Phospho-D-ribosyl)-5-amino-4-imidazolecarboxylate (R07405, EC 5.4.99.18). Catalysed by 5-(carboxyamino)imidazole ribonucleotide mutase: TH63_03205.
- 1-(5-Phospho-D-ribosyl)-5-amino-4-imidazolecarboxylate <=> 1-(5'-Phosphoribosyl)-5-amino-4-(N-succinocarboxamide)-imidazole. ATP + 1-(5-Phospho-D-ribosyl)-5-amino-4-imidazolecarboxylate + L-Aspartate <=> ADP + Orthophosphate + 1-(5'-Phosphoribosyl)-5-amino-4-(N-succinocarboxamide)-imidazole (R04591, EC 6.3.2.6). Catalysed by phosphoribosylaminoimidazole-succinocarboxamide synthase: TH63_09595.
- 1-(5'-Phosphoribosyl)-5-amino-4-(N-succinocarboxamide)-imidazole <=> 1-(5'-Phosphoribosyl)-5-amino-4-imidazolecarboxamide. 1-(5'-Phosphoribosyl)-5-amino-4-(N-succinocarboxamide)-imidazole <=> Fumarate + 1-(5'-Phosphoribosyl)-5-amino-4-imidazolecarboxamide (R04559, EC 4.3.2.2). Catalysed by adenylosuccinate lyase: TH63_11190.
- 1-(5'-Phosphoribosyl)-5-amino-4-imidazolecarboxamide <=> 1-(5'-Phosphoribosyl)-5-formamido-4-imidazolecarboxamide. 10-Formyltetrahydrofolate + 1-(5'-Phosphoribosyl)-5-amino-4-imidazolecarboxamide <=> Tetrahydrofolate + 1-(5'-Phosphoribosyl)-5-formamido-4-imidazolecarboxamide (R04560, EC 2.1.2.3). Catalysed by phosphoribosylaminoimidazolecarboxamide formyltransferase / IMP cyclohydrolase: TH63_14165.
- 2-Octaprenyl-6-methoxy-1,4-benzoquinone <=> 2-Octaprenyl-3-methyl-6-methoxy-1,4-benzoquinone. 2-Octaprenyl-6-methoxy-1,4-benzoquinone + S-Adenosyl-L-methionine <=> 2-Octaprenyl-3-methyl-6-methoxy-1,4-benzoquinone + S-Adenosyl-L-homocysteine (R04990). Catalysed by demethylmenaquinone methyltransferase / 2-methoxy-6-polyprenyl-1,4-benzoquinol methylase: TH63_12580.
- Lathosterol <=> 7-Dehydrocholesterol. Lathosterol + 2 Ferrocytochrome b5 + Oxygen + 2 H+ <=> 7-Dehydrocholesterol + 2 Ferricytochrome b5 + 2 H2O (R07215, EC 1.14.19.20). Catalysed by Delta7-sterol 5-desaturase: TH63_00395.
- UDP-glucose <=> D-Glucose 1-phosphate. UTP + D-Glucose 1-phosphate <=> Diphosphate + UDP-glucose (R00289, EC 2.7.7.9). Catalysed by UTP--glucose-1-phosphate uridylyltransferase: TH63_07170.
- UDP-glucose <=> Amylose. UDP-glucose + Amylose <=> UDP + Amylose (R00292, EC 2.4.1.11). Catalysed by glycogen synthase: TH63_09035.
- Sucrose <=> D-Fructose. Sucrose + H2O <=> D-Fructose + D-Glucose (R00801, EC 3.2.1.20). Catalysed by alpha-glucosidase: TH63_00410, TH63_08175.
- UDP-glucose <=> alpha,alpha'-Trehalose 6-phosphate. UDP-glucose + alpha-D-Glucose 6-phosphate <=> UDP + alpha,alpha'-Trehalose 6-phosphate (R02737, EC 2.4.1.15). Catalysed by trehalose 6-phosphate synthase/phosphatase: TH63_14080.
- alpha,alpha'-Trehalose 6-phosphate <=> alpha,alpha-Trehalose. alpha,alpha'-Trehalose 6-phosphate + H2O <=> alpha,alpha-Trehalose + Orthophosphate (R02778, EC 3.1.3.12). Catalysed by trehalose 6-phosphate synthase/phosphatase: TH63_14080.
- (S)-3-Methyl-2-oxopentanoic acid + Enzyme N6-(lipoyl)lysine <=> [Dihydrolipoyllysine-residue (2-methylpropanoyl)transferase] S-(2-methylbutanoyl)dihydrolipoyllysine + CO2 (R04225, EC 1.2.4.4). Catalysed by 2-oxoisovalerate dehydrogenase E1 component: TH63_07390, TH63_19095.
- Prephytoene diphosphate <=> all-trans-Phytoene + Diphosphate (R07270, EC 2.5.1.32). Catalysed by 15-cis-phytoene synthase: TH63_10585.
- Episterol + 2 Ferrocytochrome b5 + Oxygen + 2 H+ <=> 5,7,24(28)-Ergostatrienol + 2 Ferricytochrome b5 + 2 H2O (R07505). Catalysed by Delta7-sterol 5-desaturase: TH63_00395.
- Enzyme N6-(dihydrolipoyl)lysine + NAD+ <=> Enzyme N6-(lipoyl)lysine + NADH + H+ (R07618, EC 1.8.1.4). Catalysed by dihydrolipoyl dehydrogenase: TH63_03370, TH63_19225.

## Other genes on the map
- TH63_05515: phosphate acyltransferase [K03621; EC 2.3.1.274]

## Modules complete in this genome
- Lysine biosynthesis, DAP aminotransferase pathway, aspartate => lysine (M00527)
- Cysteine biosynthesis, serine => cysteine (M00021)
- Tryptophan biosynthesis, chorismate => tryptophan (M00023)
- Histidine biosynthesis, PRPP => histidine (M00026)
- Threonine biosynthesis, aspartate => homoserine => threonine (M00018)
- Heme biosynthesis, plants and bacteria, glutamate => heme (M00121)
- Lycopene biosynthesis, geranylgeranyl-PP => lycopene (M00097)
- dTDP-L-Rha biosynthesis, Glc-1P => dTDP-L-Rha (M00793)
- Astaxanthin biosynthesis, beta-carotene => astaxanthin (M01044)

## Related pathways
- Glycolysis / Gluconeogenesis; Citrate cycle (TCA cycle); Pentose phosphate pathway; Ascorbate and aldarate metabolism; Steroid biosynthesis; Ubiquinone and other terpenoid-quinone biosynthesis; Arginine biosynthesis; Purine metabolism; Alanine, aspartate and glutamate metabolism; Glycine, serine and threonine metabolism; Monobactam biosynthesis; Cysteine and methionine metabolism; Valine, leucine and isoleucine degradation; Valine, leucine and isoleucine biosynthesis; Lysine biosynthesis; Penicillin and cephalosporin biosynthesis; Carbapenem biosynthesis; Histidine metabolism; Tryptophan metabolism; Phenylalanine, tyrosine and tryptophan biosynthesis; Novobiocin biosynthesis; Phenazine biosynthesis; Cyanoamino acid metabolism; Starch and sucrose metabolism; Streptomycin biosynthesis; Polyketide sugar unit biosynthesis; Acarbose and validamycin biosynthesis; Glycerophospholipid metabolism; alpha-Linolenic acid metabolism; Glyoxylate and dicarboxylate metabolism; Butanoate metabolism; Riboflavin metabolism; Pantothenate and CoA biosynthesis; Porphyrin metabolism; Terpenoid backbone biosynthesis; Carotenoid biosynthesis; Biosynthesis of various plant secondary metabolites; Biosynthesis of vancomycin group antibiotics
